One subsystem of AGORA 1.03 Bacteroides nordii CL02T12C05, a genome-scale metabolic model of Bacteroides nordii CL02T12C05: 69 reactions and 39 genes.

1. 2,3-Cyclic UMP 3-nucleotidohydrolase
   2,3-cyclic UMP(1-) + H2O → 3-UMP(2-) + H+  (cytosol)
   Genes: g.28918.CDS.2314 or g.28918.CDS.1127

2. 2,3-Cyclic CMP 3-nucleotidohydrolase
   2,3-Cyclic CMP + H2O → 3-cmp + H+  (cytosol)
   Genes: g.28918.CDS.2314 or g.28918.CDS.1127

3. 2,3-Cyclic AMP 3-nucleotidohydrolase
   2,3-Cyclic AMP + H2O → 3-AMP(2-) + H+  (cytosol)
   Genes: g.28918.CDS.2314 or g.28918.CDS.1127

4. 2,3-Cyclic GMP 3-nucleotidohydrolase
   2,3-Cyclic GMP + H2O → 3-GMP + H+  (cytosol)
   Genes: g.28918.CDS.1127 or g.28918.CDS.2314

5. deoxycytidine kinase
   ATP + Deoxycytidine ⇌ ADP + dCMP + H+  (cytosol)

6. Cytidylate Kinase (dCMP), EC 2.7.4.13, 2.7.4.14, 2.7.4.25
   ATP + dCMP ⇌ ADP + dCDP  (cytosol)
   Genes: g.28918.CDS.3558 or g.28918.CDS.1865

7. adenylate kinase (dCTP)
   AMP + dCTP ⇌ ADP + dCDP  (cytosol)
   Genes: 997884.3.peg.1478

8. Nucleoside-Diphosphate Kinase (ATP:dCDP), EC 2.7.4.6
   ATP + dCDP ⇌ ADP + dCTP  (cytosol)
   Genes: g.28918.CDS.3093

9. Adenylate Kinase, EC 2.7.4.3
   AMP + ATP ⇌ 2 ADP  (cytosol)
   Genes: 997884.3.peg.1478

10. Adentylate Kinase (GTP), EC 2.7.4.10, 2.7.4.4
   AMP + GTP ⇌ ADP + GDP  (cytosol)
   Genes: 997884.3.peg.1478

11. Adenylate Cyclase, EC 4.6.1.1
   ATP → 3,5-cyclic AMP(1-) + Diphosphate  (cytosol)
   Genes: g.28918.CDS.2876 or g.28918.CDS.2876

12. ADPribose Diphosphatase, EC 3.6.1.13
   ADPribose + H2O → AMP + 2 H+ + alpha-D-Ribose 5-phosphate  (cytosol)
   Genes: g.28918.CDS.4109

13. Adenylyl-Selenate Kinase, EC 2.7.1.25
   Adenylylselenate + ATP → 3-Phosphoadenylylselenate + ADP + H+  (cytosol)
   Genes: 997884.3.peg.1987

14. Adenylosuccinate Synthase, EC 6.3.4.4
   L-aspartate(1-) + GTP + IMP → N6-(1,2-Dicarboxyethyl)-AMP + GDP + 2 H+ + phosphate  (cytosol)
   Genes: 997884.3.peg.3011

15. AMP nucleosidase, EC 3.2.2.4
   AMP + H2O → Adenine + alpha-D-Ribose 5-phosphate  (cytosol)
   Genes: g.28918.CDS.2472

16. Purine-Nucleoside Phosphorylase (Adenosine), EC 2.4.2.1
   Adenosine + phosphate ⇌ Adenine + alpha-D-Ribose 1-phosphate  (cytosol)
   Genes: g.28918.CDS.1726

17. Purine-Nucleoside Phosphorylase (Xanthosine), EC 2.4.2.-, 2.4.2.1
   phosphate + xanthosine ⇌ alpha-D-Ribose 1-phosphate + Xanthine  (cytosol)
   Genes: g.28918.CDS.1726

18. 3, 5-Bisphosphate Nucleotidase, EC 3.1.3.7, 3.1.3.97
   H2O + adenosine 3,5-bismonophosphate(4-) → AMP + phosphate  (cytosol)
   Genes: g.28918.CDS.2281

19. ATPcytidine 5-Phosphotransferase, EC 2.7.1.213, 2.7.1.48
   ATP + Cytidine → ADP + CMP + H+  (cytosol)
   Genes: (g.28918.CDS.4033 or g.28918.CDS.1663) or g.28918.CDS.814

20. cytidine kinase (GTP), EC 2.7.1.213, 2.7.1.48
   Cytidine + GTP → CMP + GDP + H+  (cytosol)
   Genes: (g.28918.CDS.4033 or g.28918.CDS.1663) or g.28918.CDS.814

21. Cytidylate Kinase (CMP), EC 2.7.4.14, 2.7.4.25
   ATP + CMP ⇌ ADP + CDP  (cytosol)
   Genes: g.28918.CDS.1865 or g.28918.CDS.3558

22. adenylate kinase (CTP)
   AMP + CTP ⇌ ADP + CDP  (cytosol)
   Genes: 997884.3.peg.1478

23. Nucleoside-Diphosphate Kinase (ATP:CDP), EC 2.7.4.6
   ATP + CDP ⇌ ADP + CTP  (cytosol)
   Genes: g.28918.CDS.3093

24. ribonucleoside-triphosphate reductase (CTP), EC 1.17.4.2
   CTP + Reduced thioredoxin → dCTP + H2O + Oxidized thioredoxin  (cytosol)
   Genes: g.28918.CDS.3474

25. Deoxyuridine Kinase (ATP:Deoxyuridine), EC 2.7.1.145, 2.7.1.21
   ATP + Deoxyuridine → ADP + dUMP + H+  (cytosol)
   Genes: g.28918.CDS.1869

26. Thymidylate Synthase, EC 2.1.1.45
   dUMP + 5,10-Methylenetetrahydrofolate → 7,8-Dihydrofolate + dTMP  (cytosol)
   Genes: g.28918.CDS.1306

27. DTMP Kinase, EC 2.7.4.12, 2.7.4.13, 2.7.4.9
   ATP + dTMP → ADP + dTDP  (cytosol)
   Genes: unknown gene

28. adenylate kinase (dTTP)
   AMP + dTTP ⇌ ADP + dTDP  (cytosol)
   Genes: 997884.3.peg.1478

29. Nucleoside-Diphosphate Kinase (ATP:dTDP), EC 2.7.4.6
   ATP + dTDP ⇌ ADP + dTTP  (cytosol)
   Genes: g.28918.CDS.3093

30. Nucleoside triphosphate pyrophosphorylase (dttp), EC 3.6.1.19, 3.6.1.9
   dTTP + H2O → dTMP + H+ + Diphosphate  (cytosol)

31. ATP:dUMP Phosphotransferase
   ATP + dUMP ⇌ ADP + dUDP  (cytosol)
   Genes: g.28918.CDS.1813 or g.28918.CDS.3424

32. adenylate kinase (dUTP)
   AMP + dUTP ⇌ ADP + dUDP  (cytosol)
   Genes: 997884.3.peg.1478

33. Nucleoside-Diphosphate Kinase (ATP:dUDP), EC 2.7.4.6
   ATP + dUDP ⇌ ADP + dUTP  (cytosol)
   Genes: g.28918.CDS.3093

34. Deoxyuridine Phosphorylase, EC 2.4.2.1, 2.4.2.2, 2.4.2.3
   Deoxyuridine + phosphate ⇌ 2-Deoxy-D-ribose 1-phosphate + uracil  (cytosol)
   Genes: g.28918.CDS.1726

35. IMP Dehydrogenase, EC 1.1.1.205
   H2O + IMP + NAD+ → H+ + NADH + Xanthosine 5-phosphate  (cytosol)
   Genes: 997884.3.peg.1489 or 997884.3.peg.3965

36. GMP Synthase, EC 6.3.5.2
   ATP + L-glutamine + H2O + Xanthosine 5-phosphate → AMP + L-glutamate(1-) + GMP + 2 H+ + Diphosphate  (cytosol)
   Genes: 997884.3.peg.1333 or 997884.3.peg.920

37. Guanylate Kinase (GMP:ATP), EC 2.7.4.8
   ATP + GMP ⇌ ADP + GDP  (cytosol)
   Genes: g.28918.CDS.3424 or g.28918.CDS.3424

38. guanylate kinase (GMPdATP), EC 2.7.4.8
   dATP + GMP ⇌ dADP + GDP  (cytosol)
   Genes: g.28918.CDS.3424

39. adenylate kinase (dATP)
   AMP + dATP ⇌ ADP + dADP  (cytosol)
   Genes: 997884.3.peg.1478

40. Nucleoside-Diphosphate Kinase (ATP:dADP), EC 2.7.4.6
   ATP + dADP ⇌ ADP + dATP  (cytosol)
   Genes: g.28918.CDS.3093

41. ATP:AMP Phosphotransferase Ec:2.7.4.11
   ATP + dAMP(2-) ⇌ ADP + dADP  (cytosol)
   Genes: g.28918.CDS.993

42. 5-Nucleotidase (GMP), EC 3.1.3.5
   GMP + H2O → Guanosine + phosphate  (cytosol)
   Genes: g.28918.CDS.471 or g.28918.CDS.2314 or g.28918.CDS.803

43. Guanosine Aminohydrolase, EC 3.5.4.15
   Guanosine + H2O + H+ ⇌ Ammonium + xanthosine  (cytosol)
   Genes: g.28918.CDS.3036

44. 5-Nucleotidase (XMP), EC 3.1.3.5
   H2O + Xanthosine 5-phosphate → phosphate + xanthosine  (cytosol)
   Genes: g.28918.CDS.803 or g.28918.CDS.2314 or g.28918.CDS.471

45. Nucleoside-Diphosphate Kinase (ATP:GDP), EC 2.7.4.6
   ATP + GDP ⇌ ADP + GTP  (cytosol)
   Genes: g.28918.CDS.3093

46. Nucleoside-Diphosphate Kinase (ATP:UDP), EC 2.7.4.6
   ATP + UDP ⇌ ADP + UTP  (cytosol)
   Genes: 997884.3.peg.3710

47. CTP Synthase (NH3), EC 6.3.4.2
   ATP + Ammonium + UTP → ADP + CTP + 2 H+ + phosphate  (cytosol)
   Genes: g.28918.CDS.2924 or g.28918.CDS.823

48. UTPcytidine 5-phosphotransferase
   Cytidine + UTP → CMP + H+ + UDP  (cytosol)
   Genes: (g.28918.CDS.1663 or g.28918.CDS.4033) or g.28918.CDS.814

49. ribonucleoside-triphosphate reductase (UTP), EC 1.17.4.2
   Reduced thioredoxin + UTP → dUTP + H2O + Oxidized thioredoxin  (cytosol)
   Genes: g.28918.CDS.3474

50. Uridine triphosphate:AMP phosphotransferase
   AMP + UTP ⇌ ADP + UDP  (cytosol)
   Genes: 997884.3.peg.1478

51. 5-Nucleotidase (dAMP), EC 3.1.3.5, 3.1.3.89
   dAMP(2-) + H2O → 2-deoxyadenosine + phosphate  (cytosol)
   Genes: g.28918.CDS.471 or g.28918.CDS.2314 or g.28918.CDS.803

52. 5-Nucleotidase (AMP), EC 3.1.3.5
   AMP + H2O → Adenosine + phosphate  (cytosol)
   Genes: g.28918.CDS.803 or g.28918.CDS.2314 or g.28918.CDS.471

53. Adenosine Kinase, EC 2.7.1.20, 2.7.1.74
   Adenosine + ATP → ADP + AMP + H+  (cytosol)
   Genes: g.28918.CDS.1364

54. guanosine-3,5-bis(diphosphate) 3-diphosphatase, EC 3.1.7.2
   H2O + Guanosine 3,5-bis(diphosphate) → GDP + Diphosphate  (cytosol)
   Genes: g.28918.CDS.990

55. ribonucleoside-triphosphate reductase (ATP), EC 1.17.4.2
   ATP + Reduced thioredoxin → dATP + H2O + Oxidized thioredoxin  (cytosol)
   Genes: g.28918.CDS.3474

56. ribonucleoside-triphosphate reductase (GTP), EC 1.17.4.2
   GTP + Reduced thioredoxin → dGTP + H2O + Oxidized thioredoxin  (cytosol)
   Genes: g.28918.CDS.3474

57. adenylate kinase (dGTP)
   AMP + dGTP ⇌ ADP + dGDP  (cytosol)
   Genes: 997884.3.peg.1478

58. Deoxyguanylate Kinase (dGMP:ATP), EC 2.7.4.12, 2.7.4.13, 2.7.4.8
   ATP + dGMP ⇌ ADP + dGDP  (cytosol)
   Genes: g.28918.CDS.3424 or g.28918.CDS.3424

59. Nucleoside-Diphosphate Kinase (ATP:dGDP), EC 2.7.4.6
   ATP + dGDP ⇌ ADP + dGTP  (cytosol)
   Genes: g.28918.CDS.3093

60. Nucleoside triphosphate tripolyhydrolase, EC 3.1.5.1
   dGTP + H2O → Deoxyguanosine + triphosphate(5-)  (cytosol)
   Genes: g.28918.CDS.605 or g.28918.CDS.1519

61. ATP:Deoxyguanosine 5-Phosphotransferase
   ATP + Deoxyguanosine → ADP + dGMP + H+  (cytosol)

62. 5-Nucleotidase (dGMP), EC 3.1.3.5, 3.1.3.89
   dGMP + H2O → Deoxyguanosine + phosphate  (cytosol)
   Genes: g.28918.CDS.471 or g.28918.CDS.803 or g.28918.CDS.2314

63. adenylate kinase (Inorganic triphosphate), EC 2.7.4.3
   AMP + triphosphate(5-) ⇌ ADP + Diphosphate  (cytosol)
   Genes: g.28918.CDS.993

64. Sulfate Adenylyltransferase, EC 2.7.7.4
   ATP + H+ + sulfate → 5-adenylyl sulfate(2-) + Diphosphate  (cytosol)
   Genes: g.28918.CDS.1976 or g.28918.CDS.2773

65. Adenylyl-Sulfate Kinase, EC 2.7.1.25
   5-adenylyl sulfate(2-) + ATP → ADP + H+ + Phosphoadenosine phosphosulfate  (cytosol)
   Genes: 997884.3.peg.1987

66. Thymidine Kinase (ATP:Thymidine), EC 2.7.1.145, 2.7.1.21
   ATP + Thymidine → ADP + dTMP + H+  (cytosol)
   Genes: g.28918.CDS.1869

67. UMP Kinase, EC 2.7.4.14, 2.7.4.22, 2.7.4.4
   ATP + UMP ⇌ ADP + UDP  (cytosol)
   Genes: 997884.3.peg.1056

68. ITPcytidine 5-phosphotransferase
   Cytidine + ITP(3-) → CMP + H+ + IDP(3-)  (cytosol)
   Genes: (g.28918.CDS.3558 or g.28918.CDS.1865) or g.28918.CDS.814

69. Nucleoside-Diphosphate Kinase (ATP:IDP), EC 2.7.4.6
   ATP + IDP(3-) ⇌ ADP + ITP(3-)  (cytosol)
   Genes: g.28918.CDS.3093

Subsystem: Nucleotide interconversion